A KEGG organism pathway
Organism: Aegilops tauschii (wheat D) (Eukaryotes > Plants > Monocots > Grass family) (part 2 of 14)
Projected from a reference pathway through KEGG orthologs, so not all of it need apply to this organism.

[Reaction sequence 5]
(5) (GlcNAc)2 (Man)2 (PP-Dol)1 <=> (GlcNAc)2 (Man)3 (PP-Dol)1. GDP-D-mannose + G00004 <=> GDP + G00005 (R06238, EC 2.4.1.257). Catalysed by alpha-1,3/alpha-1,6-mannosyltransferase: 109741247.
(6) (GlcNAc)2 (Man)3 (PP-Dol)1 <=> (GlcNAc)2 (Man)4 (PP-Dol)1. G00005 + GDP-D-mannose <=> G10526 + GDP (R06127, EC 2.4.1.131). Catalysed by alpha-1,2-mannosyltransferase: 109757324.
(7) (GlcNAc)2 (Man)4 (PP-Dol)1 <=> (GlcNAc)2 (Man)5 (PP-Dol)1. G10526 + GDP-D-mannose <=> G00006 + GDP (R06128, EC 2.4.1.131). Catalysed by alpha-1,2-mannosyltransferase: 109757324.
(8) (GlcNAc)2 (Man)5 (PP-Dol)1 <=> (GlcNAc)2 (Man)6 (PP-Dol)1. Dolichyl phosphate D-mannose + G00006 <=> Dolichyl phosphate + G10595 (R06258, EC 2.4.1.258). Catalysed by alpha-1,3-mannosyltransferase: 109779517.
(9) (GlcNAc)2 (Man)6 (PP-Dol)1 <=> (GlcNAc)2 (Man)7 (PP-Dol)1. Dolichyl phosphate D-mannose + G10595 <=> Dolichyl phosphate + G10596 (R06259, EC 2.4.1.259). Catalysed by alpha-1,2-mannosyltransferase: 109757002.
(10) (GlcNAc)2 (Man)7 (PP-Dol)1 <=> (GlcNAc)2 (Man)8 (PP-Dol)1. Dolichyl phosphate D-mannose + G10596 <=> Dolichyl phosphate + G10597 (R06260, EC 2.4.1.260). Catalysed by alpha-1,6-mannosyltransferase: 109740842.
(11) (GlcNAc)2 (Man)8 (PP-Dol)1 <=> (GlcNAc)2 (Man)9 (PP-Dol)1. Dolichyl phosphate D-mannose + G10597 <=> Dolichyl phosphate + G00007 (R06261, EC 2.4.1.261). Catalysed by alpha-1,2-mannosyltransferase: 109757002.
(12) From the substrate of step 1: Dolichyl phosphate <=> Dolichyl beta-D-glucosyl phosphate. UDP-glucose + Dolichyl phosphate <=> UDP + Dolichyl beta-D-glucosyl phosphate (R01005, EC 2.4.1.117). Catalysed by dolichyl-phosphate beta-glucosyltransferase: 109765191.
(13) Dolichyl beta-D-glucosyl phosphate + (GlcNAc)2 (Man)9 (PP-Dol)1 <=> (Glc)1 (GlcNAc)2 (Man)9 (PP-Dol)1. Dolichyl D-glucosyl phosphate + G00007 <=> Dolichyl phosphate + G10598 (R06262, EC 2.4.1.267). Catalysed by alpha-1,3-glucosyltransferase: 109761484.
(14) (Glc)1 (GlcNAc)2 (Man)9 (PP-Dol)1 <=> (Glc)2 (GlcNAc)2 (Man)9 (PP-Dol)1. Dolichyl D-glucosyl phosphate + G10598 <=> Dolichyl phosphate + G10599 (R06263, EC 2.4.1.265). Catalysed by alpha-1,3-glucosyltransferase: 109779710.
(15) (Glc)2 (GlcNAc)2 (Man)9 (PP-Dol)1 <=> (Glc)3 (GlcNAc)2 (Man)9 (PP-Dol)1. Dolichyl D-glucosyl phosphate + G10599 <=> Dolichyl phosphate + G00008 (R06264, EC 2.4.1.256). Catalysed by alpha-1,2-glucosyltransferase: 109781116.

[Reaction sequence 6]
(1) CO2 + D-Ribulose 1,5-bisphosphate <=> 3-Phospho-D-glycerate. D-Ribulose 1,5-bisphosphate + CO2 + H2O <=> 2 3-Phospho-D-glycerate (R00024, EC 4.1.1.39). Catalysed by ribulose-bisphosphate carboxylase large chain: 123493483, rbcL (16693639); ribulose-bisphosphate carboxylase small chain: 109754280, 109754281, 109754299, 109754300, 109754312, 109756851, 109763713.
(2) 3-Phospho-D-glycerate <=> 3-Phospho-D-glyceroyl phosphate. ATP + 3-Phospho-D-glycerate <=> ADP + 3-Phospho-D-glyceroyl phosphate (R01512, EC 2.7.2.3). Catalysed by phosphoglycerate kinase: 109741820, 109748724, 109764044, 109779783.
(3) 3-Phospho-D-glyceroyl phosphate <=> D-Glyceraldehyde 3-phosphate. D-Glyceraldehyde 3-phosphate + Orthophosphate + NAD+ <=> 3-Phospho-D-glyceroyl phosphate + NADH + H+ (R01061, EC 1.2.1.12). Catalysed by glyceraldehyde 3-phosphate dehydrogenase (phosphorylating): 109733590, 109753918, 109763733, 109774479. Alternatively: D-Glyceraldehyde 3-phosphate + Orthophosphate + NADP+ <=> 3-Phospho-D-glyceroyl phosphate + NADPH + H+ (R01063, EC 1.2.1.13). Catalysed by glyceraldehyde-3-phosphate dehydrogenase (NADP+) (phosphorylating): 109754470, 109783816.
(4) D-Glyceraldehyde 3-phosphate <=> Glycerone phosphate (R01015, EC 5.3.1.1). Catalysed by triosephosphate isomerase (TIM): 109756737, 109777965, 109778198.
(5) D-Glyceraldehyde 3-phosphate + Glycerone phosphate <=> D-Fructose 1,6-bisphosphate. D-Fructose 1,6-bisphosphate <=> Glycerone phosphate + D-Glyceraldehyde 3-phosphate (R01068, EC 4.1.2.13). Catalysed by fructose-bisphosphate aldolase, class I: 109732530, 109732531, 109754009, 109761015, 109769287, 109770387, 109784565.
(6) D-Fructose 1,6-bisphosphate <=> D-Fructose 6-phosphate. D-Fructose 1,6-bisphosphate + H2O <=> D-Fructose 6-phosphate + Orthophosphate (R00762, EC 3.1.3.11). Catalysed by fructose-1,6-bisphosphatase I: 109741479, 109753147, 109753713, 109761548, 109773559, 109781169, 109787169.
(7) D-Fructose 6-phosphate + D-Glyceraldehyde 3-phosphate <=> D-Erythrose 4-phosphate + D-Xylulose 5-phosphate (R01067, EC 2.2.1.1). Catalysed by transketolase: 109744874, 109748884, 109757176.
(8) D-Erythrose 4-phosphate + Glycerone phosphate <=> Sedoheptulose 1,7-bisphosphate. Sedoheptulose 1,7-bisphosphate <=> Glycerone phosphate + D-Erythrose 4-phosphate (R01829, EC 4.1.2.13). Catalysed by fructose-bisphosphate aldolase, class I: 109732530, 109732531, 109754009, 109761015, 109769287, 109770387, 109784565.
(9) From the product of step 7: D-Erythrose 4-phosphate + D-Fructose 6-phosphate <=> Sedoheptulose 7-phosphate + D-Glyceraldehyde 3-phosphate. Sedoheptulose 7-phosphate + D-Glyceraldehyde 3-phosphate <=> D-Erythrose 4-phosphate + D-Fructose 6-phosphate (R08575, EC 2.2.1.2). Catalysed by transaldolase: 109769975, 109781006.
(10) From the product of step 8: Sedoheptulose 1,7-bisphosphate <=> Sedoheptulose 7-phosphate. Sedoheptulose 1,7-bisphosphate + H2O <=> Sedoheptulose 7-phosphate + Orthophosphate (R01845, EC 3.1.3.37). Catalysed by sedoheptulose-bisphosphatase: 109766899, 109783811.
(11) Sedoheptulose 7-phosphate + D-Glyceraldehyde 3-phosphate <=> D-Ribose 5-phosphate + D-Xylulose 5-phosphate (R01641, EC 2.2.1.1). Catalysed by transketolase: 109744874, 109748884, 109757176.
(12) D-Ribose 5-phosphate <=> D-Ribulose 5-phosphate (R01056, EC 5.3.1.6). Catalysed by ribose 5-phosphate isomerase A: 109753008, 109759034, 109762010, 109784914.
(13) From the product of step 11: D-Xylulose 5-phosphate <=> D-Ribulose 5-phosphate. D-Ribulose 5-phosphate <=> D-Xylulose 5-phosphate (R01529, EC 5.1.3.1). Catalysed by ribulose-phosphate 3-epimerase: 109734043, 109764329.
(14) D-Ribulose 5-phosphate <=> D-Ribulose 1,5-bisphosphate. ATP + D-Ribulose 5-phosphate <=> ADP + D-Ribulose 1,5-bisphosphate (R01523, EC 2.7.1.19). Catalysed by phosphoribulokinase: 109737425, 109741485.

[Reaction sequence 7]
(1) Acetyl-CoA + Oxaloacetate <=> Citrate. Citrate + CoA <=> Acetyl-CoA + H2O + Oxaloacetate (R00351, EC 2.3.3.1). Catalysed by citrate synthase: 109742699, 109773224.
(2) Citrate <=> Isocitrate. Citrate <=> cis-Aconitate + H2O (R01325, EC 4.2.1.3). Catalysed by aconitate hydratase: 109735417, 109738732, 109761903, 109764785. Then: Isocitrate <=> cis-Aconitate + H2O (R01900, EC 4.2.1.3). Catalysed by aconitate hydratase: 109735417, 109738732, 109761903, 109764785. Alternatively: Citrate <=> Isocitrate (R01324, EC 4.2.1.3). Catalysed by aconitate hydratase: 109735417, 109738732, 109761903, 109764785.
(3) Isocitrate <=> 2-Oxoglutarate. Isocitrate + NADP+ <=> Oxalosuccinate + NADPH + H+ (R01899, EC 1.1.1.42). Catalysed by isocitrate dehydrogenase: 109741022, 109784248, 109786419. Then: Oxalosuccinate <=> 2-Oxoglutarate + CO2 (R00268, EC 1.1.1.42). Catalysed by isocitrate dehydrogenase: 109741022, 109784248, 109786419. Alternatively: Isocitrate + NADP+ <=> 2-Oxoglutarate + CO2 + NADPH + H+ (R00267, EC 1.1.1.42). Catalysed by isocitrate dehydrogenase: 109741022, 109784248, 109786419. Alternatively: Isocitrate + NAD+ <=> 2-Oxoglutarate + CO2 + NADH + H+ (R00709, EC 1.1.1.41). Catalysed by isocitrate dehydrogenase (NAD+): 109758292, 109772564, 109773327, 109784280.
(4) 2-Oxoglutarate + Enzyme N6-(lipoyl)lysine => [Dihydrolipoyllysine-residue succinyltransferase] S-succinyldihydrolipoyllysine. 2-Oxoglutarate + Thiamin diphosphate <=> 3-Carboxy-1-hydroxypropyl-ThPP + CO2 (R00621, EC 1.2.4.2). Catalysed by 2-oxoglutarate dehydrogenase E1 component: 109731841, 109743671. Then: 3-Carboxy-1-hydroxypropyl-ThPP + Enzyme N6-(lipoyl)lysine <=> [Dihydrolipoyllysine-residue succinyltransferase] S-succinyldihydrolipoyllysine + Thiamin diphosphate (R03316, EC 1.2.4.2). Catalysed by 2-oxoglutarate dehydrogenase E1 component: 109731841, 109743671. Alternatively: 2-Oxoglutarate + Enzyme N6-(lipoyl)lysine <=> [Dihydrolipoyllysine-residue succinyltransferase] S-succinyldihydrolipoyllysine + CO2 (R01700, EC 1.2.4.2). Catalysed by 2-oxoglutarate dehydrogenase E1 component: 109731841, 109743671.
(5) [Dihydrolipoyllysine-residue succinyltransferase] S-succinyldihydrolipoyllysine => Succinyl-CoA + Enzyme N6-(dihydrolipoyl)lysine. Succinyl-CoA + Enzyme N6-(dihydrolipoyl)lysine <=> CoA + [Dihydrolipoyllysine-residue succinyltransferase] S-succinyldihydrolipoyllysine (R02570, EC 2.3.1.61). Catalysed by 2-oxoglutarate dehydrogenase E2 component (dihydrolipoamide succinyltransferase): 109744323, 109778526.
(6) Enzyme N6-(dihydrolipoyl)lysine <=> Enzyme N6-(lipoyl)lysine. Enzyme N6-(dihydrolipoyl)lysine + NAD+ <=> Enzyme N6-(lipoyl)lysine + NADH + H+ (R07618, EC 1.8.1.4). Catalysed by dihydrolipoyl dehydrogenase: 109767106, 109767658, 109770946.
(7) Succinyl-CoA <=> Succinate. GTP + Succinate + CoA <=> GDP + Orthophosphate + Succinyl-CoA (R00432, EC 6.2.1.4). Catalysed by succinyl-CoA synthetase alpha subunit: 109764550; succinyl-CoA synthetase beta subunit: 109744727. Alternatively: ITP + Succinate + CoA <=> IDP + Orthophosphate + Succinyl-CoA (R00727, EC 6.2.1.4). Catalysed by succinyl-CoA synthetase alpha subunit: 109764550; succinyl-CoA synthetase beta subunit: 109744727.
(8) Succinate <=> Fumarate. Quinone + Succinate <=> Hydroquinone + Fumarate (R02164, EC 1.3.5.1). Catalysed by succinate dehydrogenase (ubiquinone) flavoprotein subunit: 109753010, 109757946; succinate dehydrogenase (ubiquinone) iron-sulfur subunit: 109762674, 109763002; succinate dehydrogenase (ubiquinone) cytochrome b560 subunit: 109747450, 109759963; succinate dehydrogenase (ubiquinone) subunit 4: 109785405, 109785804.
(9) Fumarate <=> (S)-Malate. (S)-Malate <=> Fumarate + H2O (R01082, EC 4.2.1.2). Catalysed by fumarate hydratase, class II: 109755788.
(10) (S)-Malate <=> Oxaloacetate. (S)-Malate + NAD+ <=> Oxaloacetate + NADH + H+ (R00342, EC 1.1.1.37). Catalysed by malate dehydrogenase: 109742567; malate dehydrogenase: 109749008, 109751657, 109759790, 109772367, 109782175, 109784558.

[Reaction sequence 8]
(1) Phytyl diphosphate + Homogentisate <=> 2-Methyl-6-phytylquinol. Phytyl diphosphate + Homogentisate <=> 2-Methyl-6-phytylquinol + Diphosphate + CO2 (R07500, EC 2.5.1.115). Catalysed by homogentisate phytyltransferase / homogentisate geranylgeranyltransferase: 109738157, 109751933, 109781124.
(2) 2-Methyl-6-phytylquinol <=> 2,3-Dimethyl-5-phytylquinol. 2-Methyl-6-phytylquinol + S-Adenosyl-L-methionine <=> 2,3-Dimethyl-5-phytylquinol + S-Adenosyl-L-homocysteine (R07501, EC 2.1.1.295). Catalysed by MPBQ/MSBQ methyltransferase: 109753840, 109759333, 109759692.
(3) 2,3-Dimethyl-5-phytylquinol <=> gamma-Tocopherol (R07502, EC 5.5.1.24). Catalysed by tocopherol cyclase: 109734383.
(4) gamma-Tocopherol <=> alpha-Tocopherol. S-Adenosyl-L-methionine + gamma-Tocopherol <=> S-Adenosyl-L-homocysteine + alpha-Tocopherol (R07236, EC 2.1.1.95). Catalysed by tocopherol O-methyltransferase: 109744847.
(5) From the product of step 1: 2-Methyl-6-phytylquinol <=> delta-Tocopherol (R07503, EC 5.5.1.24). Catalysed by tocopherol cyclase: 109734383.
(6) delta-Tocopherol <=> beta-Tocopherol. delta-Tocopherol + S-Adenosyl-L-methionine <=> beta-Tocopherol + S-Adenosyl-L-homocysteine (R07504, EC 2.1.1.95). Catalysed by tocopherol O-methyltransferase: 109744847.
(7) From the substrate of step 1: Geranylgeranyl diphosphate + Homogentisate <=> 6-Geranylgeranyl-2-methylbenzene-1,4-diol. Geranylgeranyl diphosphate + Homogentisate <=> Diphosphate + 6-Geranylgeranyl-2-methylbenzene-1,4-diol + CO2 (R10708, EC 2.5.1.116). Catalysed by homogentisate phytyltransferase / homogentisate geranylgeranyltransferase: 109738157, 109751933, 109781124.
(8) 6-Geranylgeranyl-2-methylbenzene-1,4-diol <=> 6-Geranylgeranyl-2,3-dimethylbenzene-1,4-diol. S-Adenosyl-L-methionine + 6-Geranylgeranyl-2-methylbenzene-1,4-diol <=> S-Adenosyl-L-homocysteine + 6-Geranylgeranyl-2,3-dimethylbenzene-1,4-diol (R10710, EC 2.1.1.295). Catalysed by MPBQ/MSBQ methyltransferase: 109753840, 109759333, 109759692.
(9) 6-Geranylgeranyl-2,3-dimethylbenzene-1,4-diol <=> gamma-Tocotrienol. gamma-Tocotrienol <=> 6-Geranylgeranyl-2,3-dimethylbenzene-1,4-diol (R10624, EC 5.5.1.24). Catalysed by tocopherol cyclase: 109734383.
(10) gamma-Tocotrienol <=> alpha-Tocotrienol. S-Adenosyl-L-methionine + gamma-Tocotrienol <=> S-Adenosyl-L-homocysteine + alpha-Tocotrienol (R10491, EC 2.1.1.95). Catalysed by tocopherol O-methyltransferase: 109744847.
(11) From the product of step 7: 6-Geranylgeranyl-2-methylbenzene-1,4-diol <=> delta-Tocotrienol. delta-Tocotrienol <=> 6-Geranylgeranyl-2-methylbenzene-1,4-diol (R10623, EC 5.5.1.24). Catalysed by tocopherol cyclase: 109734383.
(12) delta-Tocotrienol <=> beta-Tocotrienol. S-Adenosyl-L-methionine + delta-Tocotrienol <=> S-Adenosyl-L-homocysteine + beta-Tocotrienol (R10492, EC 2.1.1.95). Catalysed by tocopherol O-methyltransferase: 109744847.

[Reaction sequence 9 (genes listed for only part of it)]
(1) GTP <=> Formamidopyrimidine nucleoside triphosphate. GTP + H2O <=> Formamidopyrimidine nucleoside triphosphate (R00428, EC 3.5.4.16). Catalysed by GTP cyclohydrolase IA: 109765368, 109770766.
(2) Formamidopyrimidine nucleoside triphosphate <=> 2,5-Diaminopyrimidine nucleoside triphosphate. Formamidopyrimidine nucleoside triphosphate + H2O <=> 2,5-Diaminopyrimidine nucleoside triphosphate + Formate (R05046, EC 3.5.4.16). Catalysed by GTP cyclohydrolase IA: 109765368, 109770766.
(3) 2,5-Diaminopyrimidine nucleoside triphosphate <=> 2,5-Diamino-6-(5'-triphosphoryl-3',4'-trihydroxy-2'-oxopentyl)-amino-4-oxopyrimidine (R05048, EC 3.5.4.16). Catalysed by GTP cyclohydrolase IA: 109765368, 109770766.
(4) 2,5-Diamino-6-(5'-triphosphoryl-3',4'-trihydroxy-2'-oxopentyl)-amino-4-oxopyrimidine <=> 7,8-Dihydroneopterin 3'-triphosphate. 7,8-Dihydroneopterin 3'-triphosphate + H2O <=> 2,5-Diamino-6-(5'-triphosphoryl-3',4'-trihydroxy-2'-oxopentyl)-amino-4-oxopyrimidine (R04639, EC 3.5.4.16). Catalysed by GTP cyclohydrolase IA: 109765368, 109770766.
(5) 7,8-Dihydroneopterin 3'-triphosphate <=> Dihydroneopterin phosphate. Reaction R04638. No gene is listed for this step.
(6) Dihydroneopterin phosphate <=> 7,8-Dihydroneopterin. Reaction R04621. No gene is listed for this step.
  Alternative to steps 5-6: 7,8-Dihydroneopterin 3'-triphosphate <=> 7,8-Dihydroneopterin. 7,8-Dihydroneopterin 3'-triphosphate + 3 H2O <=> 7,8-Dihydroneopterin + 3 Orthophosphate (R04620, EC 3.1.3.1). Catalysed by alkaline phosphatase D: 109746752.
(7) 7,8-Dihydroneopterin <=> 6-(Hydroxymethyl)-7,8-dihydropterin. 7,8-Dihydroneopterin <=> Glycolaldehyde + 6-(Hydroxymethyl)-7,8-dihydropterin (R03504, EC 4.1.2.25). Catalysed by 7,8-dihydroneopterin aldolase/epimerase/oxygenase: 109741175, 109746838.
(8) 6-(Hydroxymethyl)-7,8-dihydropterin <=> 6-Hydroxymethyl-7,8-dihydropterin diphosphate. ATP + 6-(Hydroxymethyl)-7,8-dihydropterin <=> AMP + 6-Hydroxymethyl-7,8-dihydropterin diphosphate (R03503, EC 2.7.6.3). Catalysed by 2-amino-4-hydroxy-6-hydroxymethyldihydropteridine diphosphokinase / dihydropteroate synthase: 109744625.
(9) From the product of step 7: 6-(Hydroxymethyl)-7,8-dihydropterin <=> Dihydropteroate. 6-(Hydroxymethyl)-7,8-dihydropterin + 4-Aminobenzoate <=> Dihydropteroate + H2O (R03066, EC 2.5.1.15). Catalysed by 2-amino-4-hydroxy-6-hydroxymethyldihydropteridine diphosphokinase / dihydropteroate synthase: 109744625.
(10) From the product of step 8: 6-Hydroxymethyl-7,8-dihydropterin diphosphate <=> Dihydropteroate. 6-Hydroxymethyl-7,8-dihydropterin diphosphate + 4-Aminobenzoate <=> Diphosphate + Dihydropteroate (R03067, EC 2.5.1.15). Catalysed by 2-amino-4-hydroxy-6-hydroxymethyldihydropteridine diphosphokinase / dihydropteroate synthase: 109744625.
(11) Dihydropteroate <=> Dihydrofolate. ATP + Dihydropteroate + L-Glutamate <=> ADP + Orthophosphate + Dihydrofolate (R02237, EC 6.3.2.12, 6.3.2.17). Catalysed by folylpolyglutamate synthase: 109773665, 109783082; dihydrofolate synthase: 109780420.
(12) Dihydrofolate <=> Tetrahydrofolate. Tetrahydrofolate + NAD+ <=> Dihydrofolate + NADH + H+ (R00936, EC 1.5.1.3). Catalysed by dihydrofolate reductase / thymidylate synthase: 109782258. Alternatively: Tetrahydrofolate + NADP+ <=> Dihydrofolate + NADPH + H+ (R00939, EC 1.5.1.3). Catalysed by dihydrofolate reductase / thymidylate synthase: 109782258.

[Reaction sequence 10]
(1) beta-D-Glucose 6-phosphate <=> D-Glucono-1,5-lactone 6-phosphate. beta-D-Glucose 6-phosphate + NADP+ <=> D-Glucono-1,5-lactone 6-phosphate + NADPH + H+ (R02736, EC 1.1.1.363, 1.1.1.49). Catalysed by glucose-6-phosphate 1-dehydrogenase: 109742222, 109752767, 109754278, 109757116, 109785688. Alternatively: beta-D-Glucose 6-phosphate + NAD+ <=> D-Glucono-1,5-lactone 6-phosphate + NADH + H+ (R10907, EC 1.1.1.363). Catalysed by glucose-6-phosphate 1-dehydrogenase: 109742222, 109752767, 109754278, 109757116, 109785688.
(2) D-Glucono-1,5-lactone 6-phosphate <=> 6-Phospho-D-gluconate. D-Glucono-1,5-lactone 6-phosphate + H2O <=> 6-Phospho-D-gluconate (R02035, EC 3.1.1.31). Catalysed by 6-phosphogluconolactonase: 109743096, 109752912, 109786296, 109786375.
(3) 6-Phospho-D-gluconate <=> D-Ribulose 5-phosphate. 6-Phospho-D-gluconate + NADP+ <=> D-Ribulose 5-phosphate + CO2 + NADPH + H+ (R01528, EC 1.1.1.44). Catalysed by 6-phosphogluconate dehydrogenase: 109745141, 109772752, 109785456. Alternatively: 6-Phospho-D-gluconate + NAD+ <=> D-Ribulose 5-phosphate + CO2 + NADH + H+ (R10221, EC 1.1.1.343). Catalysed by 6-phosphogluconate dehydrogenase: 109745141, 109772752, 109785456.
(4) D-Ribulose 5-phosphate <=> D-Xylulose 5-phosphate. Reaction R01529 (109734043, 109764329), as in step 13 of reaction sequence 6.
(5) From the product of step 3: D-Ribulose 5-phosphate <=> D-Ribose 5-phosphate. Reaction R01056 (109753008, 109759034, 109762010, 109784914), as in step 12 of reaction sequence 6.
(6) D-Ribose 5-phosphate + D-Xylulose 5-phosphate <=> Sedoheptulose 7-phosphate + D-Glyceraldehyde 3-phosphate. Reaction R01641 (109744874, 109748884, 109757176), as in step 11 of reaction sequence 6.
(7) Sedoheptulose 7-phosphate + D-Glyceraldehyde 3-phosphate <=> D-Erythrose 4-phosphate + D-Fructose 6-phosphate. Reaction R08575 (109769975, 109781006), as in step 9 of reaction sequence 6.
(8) D-Erythrose 4-phosphate + D-Xylulose 5-phosphate <=> D-Fructose 6-phosphate + D-Glyceraldehyde 3-phosphate. Reaction R01067 (109744874, 109748884, 109757176), as in step 7 of reaction sequence 6.
(9) D-Fructose 6-phosphate <=> alpha-D-Glucose 6-phosphate. alpha-D-Glucose 6-phosphate <=> D-Fructose 6-phosphate (R13199, EC 5.3.1.9). Catalysed by glucose-6-phosphate isomerase: 109778459, 109787358.
(10) alpha-D-Glucose 6-phosphate <=> beta-D-Glucose 6-phosphate (R02739, EC 5.1.3.15, 5.3.1.9). Catalysed by glucose-6-phosphate 1-epimerase: 109736902, 109746426, 109770587, 109777736, 109778970, 109782088; glucose-6-phosphate isomerase: 109778459, 109787358.

[Reaction sequence 11]
(1) Pyruvate <=> (S)-2-Acetolactate. (S)-2-Acetolactate + CO2 <=> 2 Pyruvate (R00226, EC 2.2.1.6). Catalysed by acetolactate synthase I/II/III large subunit: 109754464; acetolactate synthase I/III small subunit: 109738890, 109742996, 109762006.
(2) (S)-2-Acetolactate <=> 3-Hydroxy-3-methyl-2-oxobutanoic acid (R05071, EC 1.1.1.86). Catalysed by ketol-acid reductoisomerase: 109759788.
(3) 3-Hydroxy-3-methyl-2-oxobutanoic acid => (R)-2,3-Dihydroxy-3-methylbutanoate. (R)-2,3-Dihydroxy-3-methylbutanoate + NADP+ <=> 3-Hydroxy-3-methyl-2-oxobutanoic acid + NADPH + H+ (R04440, EC 1.1.1.86). Catalysed by ketol-acid reductoisomerase: 109759788.
  Alternative to steps 2-3: (S)-2-Acetolactate => (R)-2,3-Dihydroxy-3-methylbutanoate. (R)-2,3-Dihydroxy-3-methylbutanoate + NADP+ <=> (S)-2-Acetolactate + NADPH + H+ (R04439, EC 1.1.1.86). Catalysed by ketol-acid reductoisomerase: 109759788.
(4) (R)-2,3-Dihydroxy-3-methylbutanoate <=> 3-Methyl-2-oxobutanoic acid. (R)-2,3-Dihydroxy-3-methylbutanoate <=> 3-Methyl-2-oxobutanoic acid + H2O (R04441, EC 4.2.1.9). Catalysed by dihydroxy-acid dehydratase: 109753915.
(5) 3-Methyl-2-oxobutanoic acid <=> L-Valine. L-Valine + 2-Oxoglutarate <=> 3-Methyl-2-oxobutanoic acid + L-Glutamate (R01214, EC 2.6.1.42). Catalysed by branched-chain amino acid aminotransferase: 109744476, 109759447, 109762640, 109763560, 109766513.
(6) New starting compound: 2-Oxobutanoate <=> (S)-2-Aceto-2-hydroxybutanoate. Pyruvate + 2-Oxobutanoate <=> (S)-2-Aceto-2-hydroxybutanoate + CO2 (R08648, EC 2.2.1.6). Catalysed by acetolactate synthase I/II/III large subunit: 109754464; acetolactate synthase I/III small subunit: 109738890, 109742996, 109762006.
(7) (S)-2-Aceto-2-hydroxybutanoate <=> (R)-3-Hydroxy-3-methyl-2-oxopentanoate (R05069, EC 1.1.1.86). Catalysed by ketol-acid reductoisomerase: 109759788.
(8) (R)-3-Hydroxy-3-methyl-2-oxopentanoate => (R)-2,3-Dihydroxy-3-methylpentanoate. (R)-2,3-Dihydroxy-3-methylpentanoate + NADP+ <=> (R)-3-Hydroxy-3-methyl-2-oxopentanoate + NADPH + H+ (R05068, EC 1.1.1.86). Catalysed by ketol-acid reductoisomerase: 109759788.
(9) (R)-2,3-Dihydroxy-3-methylpentanoate <=> (S)-3-Methyl-2-oxopentanoic acid. (R)-2,3-Dihydroxy-3-methylpentanoate <=> (S)-3-Methyl-2-oxopentanoic acid + H2O (R05070, EC 4.2.1.9). Catalysed by dihydroxy-acid dehydratase: 109753915.
(10) (S)-3-Methyl-2-oxopentanoic acid <=> L-Isoleucine. L-Isoleucine + 2-Oxoglutarate <=> (S)-3-Methyl-2-oxopentanoic acid + L-Glutamate (R02199, EC 2.6.1.42). Catalysed by branched-chain amino acid aminotransferase: 109744476, 109759447, 109762640, 109763560, 109766513.

[Reaction sequence 12]
(1) alpha-D-Glucose <=> alpha-D-Glucose 6-phosphate. ATP + alpha-D-Glucose <=> ADP + alpha-D-Glucose 6-phosphate (R01786, EC 2.7.1.1). Catalysed by hexokinase: 109733490, 109736761, 109737843, 109742409, 109759197, 109770855, 109775221, 109781800, 109783982.
(2) alpha-D-Glucose 6-phosphate <=> D-Fructose 6-phosphate. Reaction R13199 (109778459, 109787358), as in step 9 of reaction sequence 10.
(3) D-Fructose 6-phosphate <=> D-Fructose 1,6-bisphosphate. ATP + D-Fructose 6-phosphate <=> ADP + D-Fructose 1,6-bisphosphate (R00756, EC 2.7.1.11). Catalysed by 6-phosphofructokinase 1: 109731883, 109734229, 109758516, 109762542, 109776938, 109782789, 109782947.
(4) D-Fructose 1,6-bisphosphate <=> Glycerone phosphate + D-Glyceraldehyde 3-phosphate. Reaction R01068 (109732530, 109732531, 109754009, 109761015, 109769287, 109770387, 109784565), as in step 5 of reaction sequence 6.
(5) Glycerone phosphate <=> D-Glyceraldehyde 3-phosphate. Reaction R01015 (109756737, 109777965, 109778198), as in step 4 of reaction sequence 6.
(6) D-Glyceraldehyde 3-phosphate <=> 3-Phospho-D-glyceroyl phosphate. Reaction R01061 (109733590, 109753918, 109763733, 109774479), as in step 3 of reaction sequence 6. Alternatively: Reaction R01063 (109754470, 109783816), as in step 3 of reaction sequence 6.
(7) 3-Phospho-D-glyceroyl phosphate <=> 3-Phospho-D-glycerate. Reaction R01512 (109741820, 109748724, 109764044, 109779783), as in step 2 of reaction sequence 6.
(8) 3-Phospho-D-glycerate <=> 2-Phospho-D-glycerate. 2-Phospho-D-glycerate <=> 3-Phospho-D-glycerate (R01518, EC 5.4.2.11, 5.4.2.12). Catalysed by 2,3-bisphosphoglycerate-dependent phosphoglycerate mutase: 109733710, 109741220; 2,3-bisphosphoglycerate-independent phosphoglycerate mutase: 109738298, 109774512; 2,3-bisphosphoglycerate-dependent phosphoglycerate mutase: 109740410, 109781944.
(9) 2-Phospho-D-glycerate <=> Phosphoenolpyruvate. 2-Phospho-D-glycerate <=> Phosphoenolpyruvate + H2O (R00658, EC 4.2.1.11). Catalysed by enolase 1/2/3: 109749007, 109753304, 109757391, 109780572, 109784017.
(10) Phosphoenolpyruvate <=> Pyruvate. ATP + Pyruvate <=> ADP + Phosphoenolpyruvate (R00200, EC 2.7.1.40). Catalysed by pyruvate kinase: 109735713, 109739226, 109749741, 109756899, 109761051, 109768051, 109774728, 109782805, 109783500, 109786565.

[Reaction sequence 13 (genes listed for only part of it)]
(1) Geranylgeranyl diphosphate <=> Prephytoene diphosphate. 2 Geranylgeranyl diphosphate <=> Diphosphate + Prephytoene diphosphate (R02065, EC 2.5.1.32). Catalysed by 15-cis-phytoene synthase: 109732274, 109749366, 109774599.
(2) Prephytoene diphosphate <=> 15-cis-Phytoene. Prephytoene diphosphate <=> Diphosphate + 15-cis-Phytoene (R04218, EC 2.5.1.32). Catalysed by 15-cis-phytoene synthase: 109732274, 109749366, 109774599.
(3) 15-cis-Phytoene <=> 15,9'-dicis-Phytofluene. 15-cis-Phytoene + Plastoquinone <=> 15,9'-dicis-Phytofluene + Plastoquinol (R09653, EC 1.3.5.5). Catalysed by 15-cis-phytoene desaturase: 109735159.
(4) 15,9'-dicis-Phytofluene <=> 9,15,9'-tricis-zeta-Carotene. 15,9'-dicis-Phytofluene + Plastoquinone <=> 9,15,9'-tricis-zeta-Carotene + Plastoquinol (R09654, EC 1.3.5.5). Catalysed by 15-cis-phytoene desaturase: 109735159.
(5) 9,15,9'-tricis-zeta-Carotene <=> 9,9'-dicis-zeta-Carotene (R09655, EC 5.2.1.12). Catalysed by zeta-carotene isomerase: 109740170.
(6) 9,9'-dicis-zeta-Carotene <=> 7,9,9'-tricis-Neurosporene. 9,9'-dicis-zeta-Carotene + Quinone <=> 7,9,9'-tricis-Neurosporene + Hydroquinone (R09656, EC 1.3.5.6). Catalysed by zeta-carotene desaturase: 109753119.
(7) 7,9,9'-tricis-Neurosporene <=> 7,9,7',9'-tetracis-Lycopene. 7,9,9'-tricis-Neurosporene + Quinone <=> 7,9,7',9'-tetracis-Lycopene + Hydroquinone (R09658, EC 1.3.5.6). Catalysed by zeta-carotene desaturase: 109753119.
(8) 7,9,7',9'-tetracis-Lycopene <=> Lycopene (R07512, EC 5.2.1.13). Catalysed by prolycopene isomerase: 109736594.
(9) From the product of step 2: 15-cis-Phytoene <=> all-trans-Phytofluene. Reaction R09692. No gene is listed for this step.
(10) all-trans-Phytofluene <=> all-trans-zeta-Carotene. all-trans-Phytofluene + Acceptor <=> all-trans-zeta-Carotene + Reduced acceptor (R04787, EC 1.3.5.5). Catalysed by 15-cis-phytoene desaturase: 109735159.
(11) all-trans-zeta-Carotene <=> all-trans-Neurosporene. all-trans-zeta-Carotene + Reduced acceptor + Oxygen <=> all-trans-Neurosporene + 2 H2O + Acceptor (R04798, EC 1.3.5.6). Catalysed by zeta-carotene desaturase: 109753119.
(12) all-trans-Neurosporene <=> Lycopene. all-trans-Neurosporene + Reduced acceptor + Oxygen <=> Lycopene + Acceptor + 2 H2O (R04800, EC 1.3.5.6). Catalysed by zeta-carotene desaturase: 109753119.

[Reaction sequence 14]
(1) D-Ribulose 1,5-bisphosphate <=> 2-Phosphoglycolate + 3-Phospho-D-glycerate. D-Ribulose 1,5-bisphosphate + Oxygen <=> 3-Phospho-D-glycerate + 2-Phosphoglycolate (R03140, EC 4.1.1.39). Catalysed by ribulose-bisphosphate carboxylase large chain: 123493483, rbcL; ribulose-bisphosphate carboxylase small chain: 109754280, 109754281, 109754299, 109754300, 109754312, 109756851, 109763713.
(2) 2-Phosphoglycolate <=> Glycolate. 2-Phosphoglycolate + H2O <=> Glycolate + Orthophosphate (R01334, EC 3.1.3.18). Catalysed by phosphoglycolate phosphatase: 109734281, 109782319.
(3) Glycolate + Oxygen <=> Glyoxylate + Hydrogen peroxide (R00475, EC 1.1.3.15). Catalysed by (S)-2-hydroxy-acid oxidase: 109732559, 109734314, 109744615, 109770439, 109773709.
(4) Hydrogen peroxide => Oxygen. 2 Hydrogen peroxide <=> Oxygen + 2 H2O (R00009, EC 1.11.1.6). Catalysed by catalase: 109735378, 109750340, 109751763.
(5) From the product of step 3: Glyoxylate + L-Glutamate <=> 2-Oxoglutarate + Glycine. Glycine + 2-Oxoglutarate <=> Glyoxylate + L-Glutamate (R00372, EC 2.6.1.4, 2.6.1.44). Catalysed by alanine-glyoxylate transaminase / (R)-3-amino-2-methylpropionate-pyruvate transaminase: 109754438, 109772808, 109784440; alanine-glyoxylate transaminase / serine-glyoxylate transaminase / serine-pyruvate transaminase: 109747472; glutamate--glyoxylate aminotransferase: 109734653.
  Alternative to step 5: Glyoxylate <=> Glycine. L-Alanine + Glyoxylate <=> Pyruvate + Glycine (R00369, EC 2.6.1.44). Catalysed by alanine-glyoxylate transaminase / (R)-3-amino-2-methylpropionate-pyruvate transaminase: 109754438, 109772808, 109784440; alanine-glyoxylate transaminase / serine-glyoxylate transaminase / serine-pyruvate transaminase: 109747472; glutamate--glyoxylate aminotransferase: 109734653.
(6) Glycine <=> L-Serine. 5,10-Methylenetetrahydrofolate + Glycine + H2O <=> Tetrahydrofolate + L-Serine (R00945, EC 2.1.2.1). Catalysed by glycine hydroxymethyltransferase: 109760414, 109766710, 109770763, 109786470.
(7) L-Serine + Glyoxylate <=> Hydroxypyruvate + Glycine (R00588, EC 2.6.1.45). Catalysed by alanine-glyoxylate transaminase / serine-glyoxylate transaminase / serine-pyruvate transaminase: 109747472.

Name of this pathway: Metabolic pathways - Aegilops tauschii (wheat D)
KEGG pathway ats01100
